A KEGG organism pathway
Organism: Bifidobacterium breve 689b (Prokaryotes > Bacteria > Actinomycetota > Bifidobacterium)
Genes are placed on KEGG's reference pathway by orthology. The organism may not use every step.

[Reaction sequence 1]
(1) D-Fructose 6-phosphate => D-Glucosamine 6-phosphate. L-Glutamine + D-Fructose 6-phosphate <=> L-Glutamate + D-Glucosamine 6-phosphate (R00768, EC 2.6.1.16). Catalysed by glutamine---fructose-6-phosphate transaminase (isomerizing): B689b_0502.
(2) D-Glucosamine 6-phosphate <=> alpha-D-Glucosamine 1-phosphate. alpha-D-Glucosamine 1-phosphate <=> D-Glucosamine 6-phosphate (R02060, EC 5.4.2.10). Catalysed by phosphoglucosamine mutase: B689b_0490.
(3) alpha-D-Glucosamine 1-phosphate => N-Acetyl-alpha-D-glucosamine 1-phosphate. Acetyl-CoA + alpha-D-Glucosamine 1-phosphate <=> CoA + N-Acetyl-alpha-D-glucosamine 1-phosphate (R05332, EC 2.3.1.157). Catalysed by bifunctional UDP-N-acetylglucosamine pyrophosphorylase / glucosamine-1-phosphate N-acetyltransferase: B689b_0809.
(4) N-Acetyl-alpha-D-glucosamine 1-phosphate => UDP-N-acetyl-alpha-D-glucosamine. UTP + N-Acetyl-alpha-D-glucosamine 1-phosphate <=> Diphosphate + UDP-N-acetyl-alpha-D-glucosamine (R00416, EC 2.7.7.23). Catalysed by bifunctional UDP-N-acetylglucosamine pyrophosphorylase / glucosamine-1-phosphate N-acetyltransferase: B689b_0809.
(5) UDP-N-acetyl-alpha-D-glucosamine => UDP-N-acetyl-3-(1-carboxyvinyl)-D-glucosamine. Phosphoenolpyruvate + UDP-N-acetyl-alpha-D-glucosamine <=> UDP-N-acetyl-3-(1-carboxyvinyl)-D-glucosamine + Orthophosphate (R00660, EC 2.5.1.7). Catalysed by UDP-N-acetylglucosamine 1-carboxyvinyltransferase: B689b_1787.
(6) UDP-N-acetyl-3-(1-carboxyvinyl)-D-glucosamine => UDP-N-acetylmuramate. UDP-N-acetylmuramate + NAD+ <=> UDP-N-acetyl-3-(1-carboxyvinyl)-D-glucosamine + NADH + H+ (R03191, EC 1.3.1.98). Catalysed by UDP-N-acetylmuramate dehydrogenase: B689b_1702. Alternatively: UDP-N-acetylmuramate + NADP+ <=> UDP-N-acetyl-3-(1-carboxyvinyl)-D-glucosamine + NADPH + H+ (R03192, EC 1.3.1.98). Catalysed by UDP-N-acetylmuramate dehydrogenase: B689b_1702.

[Reaction sequence 2]
(1) alpha-D-Glucose => alpha-D-Glucose 6-phosphate. ATP + alpha-D-Glucose <=> ADP + alpha-D-Glucose 6-phosphate (R01786, EC 2.7.1.2). Catalysed by glucokinase: B689b_0140, B689b_0860, B689b_1279, B689b_1523. Alternatively: Polyphosphate + alpha-D-Glucose <=> Polyphosphate + alpha-D-Glucose 6-phosphate (R02189, EC 2.7.1.63). Catalysed by polyphosphate glucokinase: B689b_1350.
(2) alpha-D-Glucose 6-phosphate <=> D-Glucose 1-phosphate. D-Glucose 1-phosphate <=> alpha-D-Glucose 6-phosphate (R00959, EC 5.4.2.2). Catalysed by phosphoglucomutase: B689b_1624.
(3) D-Glucose 1-phosphate <=> UDP-glucose. UTP + D-Glucose 1-phosphate <=> Diphosphate + UDP-glucose (R00289, EC 2.7.7.9). Catalysed by UTP--glucose-1-phosphate uridylyltransferase: B689b_1042.

[Reaction sequence 3]
(1) alpha-D-Galactose => alpha-D-Galactose 1-phosphate. ATP + alpha-D-Galactose <=> ADP + alpha-D-Galactose 1-phosphate (R01092, EC 2.7.1.6). Catalysed by galactokinase: B689b_0471.
(2) alpha-D-Galactose 1-phosphate <=> UDP-alpha-D-galactose. UDP-glucose + alpha-D-Galactose 1-phosphate <=> D-Glucose 1-phosphate + UDP-alpha-D-galactose (R00955, EC 2.7.7.12). Catalysed by UDPglucose--hexose-1-phosphate uridylyltransferase: B689b_0470, B689b_1908.

[Reaction sequence 4]
(1) UDP-glucose <=> UDP-alpha-D-galactose (R00291, EC 5.1.3.2). Catalysed by UDP-glucose 4-epimerase: B689b_1614.
(2) UDP-alpha-D-galactose <=> UDP-alpha-D-galactofuranose (R00505, EC 5.4.99.9). Catalysed by UDP-galactopyranose mutase: B689b_1819.

[Further reactions]
* D-Glucosamine 6-phosphate => D-Fructose 6-phosphate. D-Glucosamine 6-phosphate + H2O <=> D-Fructose 6-phosphate + Ammonia (R00765, EC 3.5.99.6). Catalysed by glucosamine-6-phosphate deaminase: B689b_0148, B689b_0859, B689b_1277.
* Chitin => N-Acetyl-D-glucosamine. Chitin + H2O <=> N-Acetyl-D-glucosamine + Chitin (R01206, EC 3.2.1.14). Catalysed by chitinase: B689b_0635.
* N-Acetyl-D-mannosamine 6-phosphate <=> N-Acetyl-D-glucosamine 6-phosphate. N-Acetyl-D-glucosamine 6-phosphate <=> N-Acetyl-D-mannosamine 6-phosphate (R02087, EC 5.1.3.9). Catalysed by N-acylglucosamine-6-phosphate 2-epimerase: B689b_0141.
* N-Acetyl-D-glucosamine 6-phosphate => D-Glucosamine 6-phosphate. N-Acetyl-D-glucosamine 6-phosphate + H2O <=> D-Glucosamine 6-phosphate + Acetate (R02059, EC 3.5.1.25). Catalysed by N-acetylglucosamine-6-phosphate deacetylase: B689b_0858, B689b_1276.
* N-Acetyl-D-glucosamine => N-Acetyl-D-glucosamine 6-phosphate. Protein N(pi)-phospho-L-histidine + N-Acetyl-D-glucosamine <=> Protein histidine + N-Acetyl-D-glucosamine 6-phosphate (R05199, EC 2.7.1.193). Catalysed by N-acetylglucosamine PTS system EIICBA or EIICB component: B689b_1904.
* Chitin => Chitobiose. Chitin + H2O <=> Chitobiose + Chitin (R02334, EC 3.2.1.14). Catalysed by chitinase: B689b_0635.
* Chitobiose => N-Acetyl-D-glucosamine. Chitobiose + H2O <=> 2 N-Acetyl-D-glucosamine (R00022, EC 3.2.1.52). Catalysed by beta-N-acetylhexosaminidase: B689b_0736.
* alpha-D-Glucose 6-phosphate <=> beta-D-Fructose 6-phosphate (R02740, EC 5.3.1.9). Catalysed by glucose-6-phosphate isomerase: B689b_0401.
* alpha-D-Glucose 6-phosphate <=> D-Fructose 6-phosphate (R13199, EC 5.3.1.9). Catalysed by glucose-6-phosphate isomerase: B689b_0401.
* D-Glucose 1-phosphate <=> ADP-glucose. ATP + D-Glucose 1-phosphate <=> Diphosphate + ADP-glucose (R00948, EC 2.7.7.27). Catalysed by glucose-1-phosphate adenylyltransferase: B689b_0924.
* D-Glucose 1-phosphate => dTDP-glucose. dTTP + D-Glucose 1-phosphate <=> Diphosphate + dTDP-glucose (R02328, EC 2.7.7.24). Catalysed by glucose-1-phosphate thymidylyltransferase: B689b_1834.
* UDP-L-arabinose <=> UDP-L-arabinofuranose (R09009, EC 5.4.99.9). Catalysed by UDP-galactopyranose mutase: B689b_1819.
* D-Fructose => D-Fructose 6-phosphate. ATP + D-Fructose <=> ADP + D-Fructose 6-phosphate (R00760, EC 2.7.1.4). Catalysed by fructokinase: B689b_1281.

Name of this pathway: Amino sugar and nucleotide sugar metabolism - Bifidobacterium breve 689b
KEGG pathway bbrv00520
Class: Metabolism > Glycan biosynthesis and metabolism

[Modules complete in this genome]
* UDP-Glc biosynthesis, Glc => UDP-Glc (M00549)
* UDP-Gal biosynthesis, Gal => UDP-Gal (M00554)
* UDP-GlcNAc biosynthesis, prokaryotes, Fru-6P => UDP-GlcNAc (M00909)
* UDP-MurNAc biosynthesis, Fru-6P => UDP-MurNAc (M00995)
* UDP-Galf biosynthesis, UDP-Glc => UDP-Galf (M01004)
